Chlamydomonas_reinhardtii_SEED_model (Fxe/biomodels): Glutathione metabolism
Organism: Chlamydomonas reinhardtii
7 reactions and 6 genes.
The model file names no subsystems; reactions are grouped by the subsystem or pathway that their identifiers have in BiGG, VMH, KEGG or MetaCyc, so a group may be only a fragment of its pathway.

- NADP + 2 GSH <-> NADPH + H+ + Oxidized glutathione in the cytosol_0. glutathione:NADP+ oxidoreductase (EC 1.6.4.2, 1.8.1.7), encoded by Cre09.g396252.t1.1 or Cre06.g262100.t1.1 or Cre06.g262100.t1.1_CDS or Cre09.g396252.t1.1_CDS.
- NADP + 2 GSH <-> NADPH + H+ + Oxidized glutathione in the stroma_0. glutathione:NADP+ oxidoreductase (EC 1.6.4.2, 1.8.1.7), encoded by Cre09.g396252.t1.1 or Cre06.g262100.t1.1 or Cre06.g262100.t1.1_CDS or Cre09.g396252.t1.1_CDS.
- NADP + 2 GSH <-> NADPH + H+ + Oxidized glutathione in the mitochondria_0. glutathione:NADP+ oxidoreductase (EC 1.6.4.2, 1.8.1.7), encoded by Cre06.g262100.t1.1 or Cre09.g396252.t1.1_CDS or Cre06.g262100.t1.1_CDS or Cre09.g396252.t1.1.
- NADP + D-threo-Isocitric acid -> NADPH + CO2 + 2-Oxoglutarate in the cytosol_0. Isocitrate NADP plus oxidoreductase decarboxylating (EC 1.1.1.42), encoded by Cre04.g214500.t1.1 or Cre04.g214500.t1.1_CDS.
- NADP + D-threo-Isocitric acid -> NADPH + CO2 + 2-Oxoglutarate in the stroma_0. Isocitrate NADP plus oxidoreductase decarboxylating d0 (EC 1.1.1.42), encoded by Cre04.g214500.t1.1 or Cre04.g214500.t1.1_CDS.
- NADP + D-threo-Isocitric acid -> NADPH + CO2 + 2-Oxoglutarate in the mitochondria_0. Isocitrate NADP plus oxidoreductase decarboxylating m0 (EC 1.1.1.42), encoded by Cre04.g214500.t1.1_CDS or Cre04.g214500.t1.1.
- NADP + D-threo-Isocitric acid -> NADPH + CO2 + 2-Oxoglutarate in the peroxisome_0. Isocitrate NADP plus oxidoreductase decarboxylating x0 (EC 1.1.1.42), encoded by Cre04.g214500.t1.1 or Cre04.g214500.t1.1_CDS.